One subsystem of Path2Models BMID000000142061, a genome-scale metabolic model of Helicobacter pylori (strain Gambia94/24): 27 reactions and 17 genes.
The model assigns no subsystems; reactions are grouped by the KEGG pathway of their KEGG reaction, so a group may be only a fragment of its pathway. Arrows are two-way because the pipeline did not curate directions.

1. L-serine hydro-lyase [adding 1-C-(indol-3-yl)glycerol 3-phosphate; L-tryptophan and glyceraldehyde-3-phosphate-forming], EC 4.2.1.20
   H2O + D-glyceraldehyde 3-phosphate + L-tryptophan zwitterion ⇌ L-serine + (1S,2R)-1-C-(indol-3-yl)glycerol 3-phosphate(2-)  (intracellular)
   Genes: HPGAM_06610 or HPGAM_06615

2. (1S,2R)-1-C-(indol-3-yl)glycerol 3-phosphate D-glyceraldehyde-3-phosphate-lyase, EC 4.1.2.8, 4.2.1.20
   indole + D-glyceraldehyde 3-phosphate ⇌ (1S,2R)-1-C-(indol-3-yl)glycerol 3-phosphate(2-)  (intracellular)
   Genes: HPGAM_06610

3. 1-(2-Carboxyphenylamino)-1-deoxy-D-ribulose-5-phosphate carboxy-lyase(cyclizing), EC 4.1.1.48
   H(+) + 1-(2-carboxylatophenylamino)-1-deoxy-D-ribulose 5-phosphate(3-) ⇌ CO(2) + H2O + (1S,2R)-1-C-(indol-3-yl)glycerol 3-phosphate(2-)  (intracellular)
   Genes: HPGAM_01555 or HPGAM_06620

4. Prephenate:NAD+ oxidoreductase(decarboxylating), EC 1.3.1.12, 1.3.1.43, 1.3.1.52
   prephenate + NAD(+) ⇌ NADH(2-) + CO(2) + 3-(4-hydroxyphenyl)pyruvate  (intracellular)
   Genes: HPGAM_07145

5. L-tyrosine:2-oxoglutarate aminotransferase, EC 2.6.1.1, 2.6.1.5, 2.6.1.57, 2.6.1.9
   2-oxoglutarate + L-tyrosine zwitterion ⇌ 3-(4-hydroxyphenyl)pyruvate + L-glutamate  (intracellular)
   Genes: HPGAM_03475

6. Prephenate:NADP+ oxidoreductase(decarboxylating), EC 1.3.1.13, 1.3.1.43
   CO(2) + 3-(4-hydroxyphenyl)pyruvate + NADPH ⇌ NADP(+) + prephenate  (intracellular)
   Genes: HPGAM_07145

7. Shikimate:NADP+ 3-oxidoreductase, EC 1.1.1.25, 1.1.1.282
   H(+) + NADPH + 3-Dehydroshikimate ⇌ NADP(+) + shikimate  (intracellular)
   Genes: HPGAM_06465

8. ATP:shikimate 3-phosphotransferase, EC 2.7.1.71
   H(+) + 3-phosphoshikimate + ADP ⇌ ATP + shikimate  (intracellular)
   Genes: HPGAM_00815

9. Shikimate:pyrroloquinoline-quinone 3-oxidoreductase, EC 1.1.5.8, 1.1.99.25
   3-Dehydroshikimate + pyrroloquinoline quinol(3-) ⇌ pyrroloquinoline quinone + shikimate  (intracellular)
   Genes: HPGAM_06465

10. shikimate:NAD+ 3-oxidoreductase, EC 1.1.1.-, 1.1.1.25, 1.1.1.282
   H(+) + NADH(2-) + 3-Dehydroshikimate ⇌ shikimate + NAD(+)  (intracellular)
   Genes: HPGAM_06465

11. L-phenylalanine:NAD+ oxidoreductase (deaminating), EC 1.4.1.20, 1.4.1.9
   H2O + NAD(+) + L-phenylalanine ⇌ H(+) + NADH(2-) + NH4(+) + keto-phenylpyruvate  (intracellular)
   Genes: HPGAM_03475

12. chorismate pyruvate-lyase (amino-accepting; anthranilate-forming), EC 4.1.3.27
   H(+) + anthranilate + H2O + pyruvate ⇌ NH4(+) + chorismate(2-)  (intracellular)
   Genes: HPGAM_06630 or HPGAM_06635

13. 5-O-(1-Carboxyvinyl)-3-phosphoshikimate phosphate-lyase (chorismate-forming), EC 4.2.3.5
   chorismate(2-) + phosphate ⇌ 5-O-(1-carboxylatovinyl)-3-phosphonatoshikimate  (intracellular)
   Genes: HPGAM_03430

14. Phosphoenolpyruvate:3-phosphoshikimate 5-O-(1-carboxyvinyl)-transferase, EC 2.5.1.19
   3-phosphoshikimate + phosphoenolpyruvate ⇌ 5-O-(1-carboxylatovinyl)-3-phosphonatoshikimate + phosphate  (intracellular)
   Genes: HPGAM_05410

15. Chorismate pyruvate-lyase (amino-accepting), EC 4.1.3.27
   H(+) + anthranilate + pyruvate + L-glutamate ⇌ chorismate(2-) + L-glutamine zwitterion  (intracellular)
   Genes: HPGAM_06630 or HPGAM_06635

16. Chorismate pyruvatemutase, EC 5.4.99.5
   chorismate(2-) ⇌ prephenate  (intracellular)
   Genes: HPGAM_01630

17. L-Phenylalanine:oxygen oxidoreductase (deaminating), EC 1.4.3.2
   H2O + dioxygen + L-phenylalanine ⇌ NH4(+) + keto-phenylpyruvate + hydrogen peroxide  (intracellular)
   Genes: HPGAM_03475

18. L-Tyrosine:oxygen oxidoreductase (deaminating), EC 1.4.3.2
   H(+) + H2O + dioxygen + L-tyrosine zwitterion ⇌ H(+) + NH4(+) + 3-(4-hydroxyphenyl)pyruvate + hydrogen peroxide  (intracellular)
   Genes: HPGAM_03475

19. L-tyrosine:pyruvate aminotransferase, EC 2.6.1.58
   pyruvate + L-tyrosine zwitterion ⇌ 3-(4-hydroxyphenyl)pyruvate + L-alanine zwitterion  (intracellular)
   Genes: HPGAM_03475

20. L-phenylalanine:pyruvate aminotransferase, EC 2.6.1.58
   pyruvate + L-phenylalanine ⇌ keto-phenylpyruvate + L-alanine zwitterion  (intracellular)
   Genes: HPGAM_03475

21. L-Phenylalanine:2-oxoglutarate aminotransferase, EC 2.6.1.1, 2.6.1.24, 2.6.1.42, 2.6.1.5, 2.6.1.57, 2.6.1.58, 2.6.1.60, 2.6.1.7, 2.6.1.9
   2-oxoglutarate + L-phenylalanine ⇌ keto-phenylpyruvate + L-glutamate  (intracellular)
   Genes: HPGAM_03475

22. L-serine hydro-lyase (adding indole; L-tryptophan-forming), EC 4.2.1.122, 4.2.1.20
   H2O + L-tryptophan zwitterion ⇌ indole + L-serine  (intracellular)
   Genes: HPGAM_06615 or HPGAM_06610

23. Phosphoenolpyruvate:D-erythrose-4-phosphate C-(1-carboxyvinyl)transferase (phosphate hydrolysing, 2-carboxy-2-oxoethyl-forming), EC 2.5.1.54, 4.1.2.15
   H2O + D-erythrose 4-phosphate(2-) + phosphoenolpyruvate ⇌ 7-phospho-2-dehydro-3-deoxy-D-arabino-heptonate + phosphate  (intracellular)
   Genes: HPGAM_00695

24. 2-Dehydro-3-deoxy-D-arabino-heptonate 7-phosphate phosphate-lyase (cyclyzing), EC 4.2.3.4, 4.6.1.3
   (-)-3-dehydroquinate + phosphate ⇌ 7-phospho-2-dehydro-3-deoxy-D-arabino-heptonate  (intracellular)
   Genes: HPGAM_01590

25. N-(5-Phospho-D-ribosyl)anthranilate:pyrophosphate phosphoribosyl-transferase, EC 2.4.2.18
   anthranilate + 5-phosphoribosyl diphosphate ⇌ diphosphate(3-) + N-(5-phosphonato-beta-D-ribosyl)anthranilate  (intracellular)
   Genes: HPGAM_06625

26. N-(5-Phospho-beta-D-ribosyl)anthranilate ketol-isomerase, EC 5.3.1.24
   N-(5-phosphonato-beta-D-ribosyl)anthranilate ⇌ 1-(2-carboxylatophenylamino)-1-deoxy-D-ribulose 5-phosphate(3-)  (intracellular)
   Genes: HPGAM_06620

27. 3-Dehydroquinate hydro-lyase, EC 4.2.1.10
   H2O + 3-Dehydroshikimate ⇌ (-)-3-dehydroquinate  (intracellular)
   Genes: HPGAM_02210

Subsystem: Phenylalanine, tyrosine and tryptophan biosynthesis